Cylindrospermopsis_raciborskii_CS-505_net_KBase_model (jackmeersman/ComputationalBiologyResearch): Propanoate metabolism
Organism: Cylindrospermopsis raciborskii
7 reactions and 4 genes.
The model file names no subsystems; reactions are grouped by the subsystem or pathway that their identifiers have in BiGG, VMH, KEGG or MetaCyc, so a group may be only a fragment of its pathway.

reaction | equation | compartment | EC | gene rule | PMID
rxn00678_c0: (S)-2-Methyl-3-oxopropanoyl-CoA:pyruvate carboxyltransferase | Pyruvate + D-methylmalonyl-CoA <=> Oxaloacetate + Propionyl-CoA | cytosol_0 | 2.1.3.1 | kb|g.2127.peg.1892 | -
rxn00258_c0: Malonyl CoA pyruvate carboxytransferase | Pyruvate + Malonyl-CoA <=> Acetyl-CoA + Oxaloacetate | cytosol_0 | 2.1.3.1 | kb|g.2127.peg.1892 | -
rxn04794_c0: propanoyl CoA formate C propanoyltransferase | CoA + 2-Oxobutyrate <=> Formate + Propionyl-CoA | cytosol_0 | 2.3.1.-, 2.3.1.54 | kb|g.2127.peg.2955 | -
rxn00669_c0: Propanoate:CoA ligase (ADP-forming) | ATP + CoA + Propionate <=> ADP + Phosphate + Propionyl-CoA | cytosol_0 | 6.2.1.13 | kb|g.2127.peg.96 | -
rxn00532_c0: 3 oxopropanoate NADP oxidoreductase CoA malonylating | NADP + CoA + 3-Oxopropanoate <=> NADPH + H+ + Malonyl-CoA | cytosol_0 | 1.2.1.-, 1.2.1.18, 1.2.1.75 | kb|g.2127.peg.1521 | -
rxn00986_c0: ATP propanoate adenylyltransferase | PPi + Propionyladenylate => ATP + Propionate | cytosol_0 | 6.2.1.1, 6.2.1.17 | kb|g.2127.peg.96 | -
rxn00675_c0: Propionyladenylate CoA propionyltransferase | CoA + Propionyladenylate => AMP + H+ + Propionyl-CoA | cytosol_0 | 6.2.1.1, 6.2.1.17 | kb|g.2127.peg.96 | -

Genes: kb|g.2127.peg.1892, kb|g.2127.peg.2955, kb|g.2127.peg.1521, kb|g.2127.peg.96